Path2Models BMID000000141021: Fatty acid degradation
Organism: Borrelia afzelii (strain PKo)
3 reactions and 3 genes.
The model assigns no subsystems; reactions are grouped by the KEGG pathway of their KEGG reaction, so a group may be only a fragment of its pathway. Arrows are two-way because the pipeline did not curate directions.

1. butanoyl-CoA:acetyl-CoA C-butanoyltransferase, EC 2.3.1.155, 2.3.1.16, 2.3.1.9
   CoA + 3-oxohexanoyl-CoA <-> acetyl-CoA(4-) + butanoyl-CoA  (intracellular)
   Genes: BAPKO_0110

2. Acetyl-CoA:acetyl-CoA C-acetyltransferase, EC 2.3.1.16, 2.3.1.9
   CoA + acetoacetyl-CoA(4-) <-> 2 acetyl-CoA(4-)  (intracellular)
   Genes: BAPKO_0110

3. Palmitate:CoA ligase (AMP-forming), EC 6.2.1.12, 6.2.1.3
   diphosphate(3-) + AMP + palmitoyl-CoA <-> palmitate + CoA + ATP  (intracellular)
   Genes: BAPKO_0139 or BAPKO_0624

Genes: BAPKO_0110, BAPKO_0139, BAPKO_0624